agita_genomic (mishakula-group/Dechloromonas_agitata_GSM): 3,4,6-trichlorocatechol degradation
Organism: an organism or community that the file does not name
4 reactions and 1 gene.

1. 4-Carboxymethylenebut-2-en-4-olide lactonohydrolase (rxn02747_c0), EC 3.1.1.45
   H2O-c0 + 4-Carboxymethylenebut-2-en-4-olide => H+-c0 + Maleylacetate  (cytosol)
   Genes: NZ_KI912532_1_667657_666794

2. 5-fluoromuconolactone lactonohydrolase (rxn07908_c0), EC 3.1.1.45
   H2O-c0 + 5-Fluoromuconolactone <=> 2 H+-c0 + Maleylacetate + F-  (cytosol)
   Genes: NZ_KI912532_1_667657_666794

3. 4-fluoromuconolactone lactonohydrolase (rxn07909_c0), EC 3.1.1.45
   H2O-c0 + 4-Fluoromuconolactone <=> 2 H+-c0 + Maleylacetate + F-  (cytosol)
   Genes: NZ_KI912532_1_667657_666794

4. 4-carboxymethylenebut-2-en-4-olide lactonohydrolase (rxn04653_c0), EC 3.1.1.45
   H2O-c0 + trans-4-Carboxymethylenebut-2-en-4-olide => H+-c0 + Maleylacetate  (cytosol)
   Genes: NZ_KI912532_1_667657_666794